Generated from BioCyc Pathway/Genome Database (SystemsBioinformatics/pub-data): Reactions with no subsystem (part 1 of 2)
Organism: an organism or community that the file does not name
319 reactions and 250 genes.

1. 3-hydroxyisovaleryl-CoA hydratase, EC 4.2.1.17
   3-hydroxyisovaleryl-CoA <=> (E)-2-methylcrotonoyl-CoA + H2O  (CCO-CYTOSOL)
   Genes: (BP0029) or (BP0145) or (BP0309) or (BP0417) or (BP0635) or (BP0669) or (BP1702) or (BP1782) or (BP1808) or (BP2550) or (BP2677) or (BP3198) or (BP3277) or (BP3304)
   Note: BIOCYC: RXN-14266

2. RXN-982-ARSENATE/Reduced-NrdH-Proteins/PROTON//CPD-763/Oxidized-NrdH-Proteins/WATER.76., EC 1.20.4.1
   arsenate + a reduced NrdH glutaredoxin-like protein + H+ <=> arsenite + an oxidized NrdH glutaredoxin-like protein + H2O  (CCO-CYTOSOL)
   Genes: BP1306
   Note: BIOCYC: RXN-982

3. RXN-16395-CPD-17641/WATER//CPD-17640/CO-A/PROTON.39., EC 3.1.2.2
   18-hydroxystearoyl-CoA + H2O => 18-hydroxystearate + coenzyme A + H+  (CCO-CYTOSOL)
   Genes: (BP2807) or (BP1733)
   Note: BIOCYC: RXN-16395

4. L-LACTATE-DEHYDROGENASE-CYTOCHROME-RXN-L-LACTATE/Oxidized-cytochromes-C4//PYRUVATE/Reduced-cytochromes-C4/PROTON.74., EC 1.1.2.3
   (S)-lactate + 2 an oxidized cytochrome c4 <=> pyruvate + 2 a reduced cytochrome c4 + 2 H+  (CCO-CYTOSOL)
   Genes: (BP0484) or (BP1293)
   Note: BIOCYC: L-LACTATE-DEHYDROGENASE-CYTOCHROME-RXN

5. L-LACTATE-DEHYDROGENASE-CYTOCHROME-RXN-L-LACTATE/Oxidized-CycA1-cytochromes//PYRUVATE/Reduced-CycA1-cytochromes/PROTON.80., EC 1.1.2.3
   2 an oxidized CycA1 cytochrome + (S)-lactate <=> 2 a reduced CycA1 cytochrome + pyruvate + 2 H+  (CCO-CYTOSOL)
   Genes: (BP0484) or (BP1293)
   Note: BIOCYC: L-LACTATE-DEHYDROGENASE-CYTOCHROME-RXN

6. L-LACTATE-DEHYDROGENASE-CYTOCHROME-RXN-L-LACTATE/Oxidized-cytochromes-c2//PYRUVATE/Reduced-cytochromes-c2/PROTON.74., EC 1.1.2.3
   2 an oxidized cytochrome c2 + (S)-lactate <=> 2 a reduced cytochrome c2 + pyruvate + 2 H+  (CCO-CYTOSOL)
   Genes: (BP0484) or (BP1293)
   Note: BIOCYC: L-LACTATE-DEHYDROGENASE-CYTOCHROME-RXN

7. L-LACTATE-DEHYDROGENASE-CYTOCHROME-RXN-L-LACTATE/Cytochromes-C554-Ox//PYRUVATE/Cytochromes-C554-Red/PROTON.68., EC 1.1.2.3
   2 an oxidized cytochrome c554 + (S)-lactate <=> 2 a reduced cytochrome c554 + pyruvate + 2 H+  (CCO-CYTOSOL)
   Genes: (BP0484) or (BP1293)
   Note: BIOCYC: L-LACTATE-DEHYDROGENASE-CYTOCHROME-RXN

8. L-LACTATE-DEHYDROGENASE-CYTOCHROME-RXN-L-LACTATE/Oxidized-cytochromes-c553//PYRUVATE/Reduced-cytochromes-c553/PROTON.78., EC 1.1.2.3
   2 an oxidized cytochrome c-553 + (S)-lactate <=> 2 a reduced cytochrome c-553 + pyruvate + 2 H+  (CCO-CYTOSOL)
   Genes: (BP0484) or (BP1293)
   Note: BIOCYC: L-LACTATE-DEHYDROGENASE-CYTOCHROME-RXN

9. L-LACTATE-DEHYDROGENASE-CYTOCHROME-RXN-L-LACTATE/Cytochromes-C552-Ox//PYRUVATE/Cytochromes-C552-Red/PROTON.68., EC 1.1.2.3
   2 an oxidized cytochrome c552 + (S)-lactate <=> 2 a reduced cytochrome c552 + pyruvate + 2 H+  (CCO-CYTOSOL)
   Genes: (BP0484) or (BP1293)
   Note: BIOCYC: L-LACTATE-DEHYDROGENASE-CYTOCHROME-RXN

10. L-LACTATE-DEHYDROGENASE-CYTOCHROME-RXN-L-LACTATE/an-oxidized-NrfB-protein//PYRUVATE/a-reduced-NrfB-protein/PROTON.75., EC 1.1.2.3
   2 an oxidized [NrfB protein] + (S)-lactate <=> 2 a reduced [NrfB protein] + pyruvate + 2 H+  (CCO-CYTOSOL)
   Genes: (BP0484) or (BP1293)
   Note: BIOCYC: L-LACTATE-DEHYDROGENASE-CYTOCHROME-RXN

11. L-LACTATE-DEHYDROGENASE-CYTOCHROME-RXN-L-LACTATE/Cytochromes-CL-Ox//PYRUVATE/Cytochromes-CL-Red/PROTON.64., EC 1.1.2.3
   2 an oxidized cytochrome cL + (S)-lactate <=> 2 a reduced cytochrome cL + pyruvate + 2 H+  (CCO-CYTOSOL)
   Genes: (BP0484) or (BP1293)
   Note: BIOCYC: L-LACTATE-DEHYDROGENASE-CYTOCHROME-RXN

12. L-LACTATE-DEHYDROGENASE-CYTOCHROME-RXN-L-LACTATE/Oxidized-NapC-proteins//PYRUVATE/Reduced-NapC-proteins/PROTON.72., EC 1.1.2.3
   2 an oxidized [NapC protein] + (S)-lactate <=> 2 a reduced [NapC protein] + pyruvate + 2 H+  (CCO-CYTOSOL)
   Genes: (BP0484) or (BP1293)
   Note: BIOCYC: L-LACTATE-DEHYDROGENASE-CYTOCHROME-RXN

13. L-LACTATE-DEHYDROGENASE-CYTOCHROME-RXN-L-LACTATE/Cytochromes-c3-Oxidized//PYRUVATE/Cytochromes-c3-Reduced/PROTON.74., EC 1.1.2.3
   2 an oxidized cytochrome c3 + (S)-lactate <=> 2 a reduced cytochrome c3 + pyruvate + 2 H+  (CCO-CYTOSOL)
   Genes: (BP0484) or (BP1293)
   Note: BIOCYC: L-LACTATE-DEHYDROGENASE-CYTOCHROME-RXN

14. 2.6.1.18-RXN
   3-oxopropanoate + L-alanine <=> beta-alanine + pyruvate  (CCO-CYTOSOL)
   Genes: BP3157
   Note: BIOCYC: 2.6.1.18-RXN

15. ORNITHINE--OXO-ACID-AMINOTRANSFERASE-RXN-L-ORNITHINE/PYRUVATE//L-ALPHA-ALANINE/L-GLUTAMATE_GAMMA-SEMIALDEHYDE.69., EC 2.6.1.13
   L-ornithine + pyruvate <=> L-glutamate-5-semialdehyde + L-alanine  (CCO-CYTOSOL)
   Genes: BP0539
   Note: BIOCYC: ORNITHINE--OXO-ACID-AMINOTRANSFERASE-RXN

16. 3-HYDROXY-KYNURENINASE-RXN, EC 3.7.1.3
   3-hydroxy-L-kynurenine + H2O <=> 3-hydroxyanthranilate + L-alanine + H+  (CCO-CYTOSOL)
   Genes: BP0553
   Note: BIOCYC: 3-HYDROXY-KYNURENINASE-RXN

17. ORNITHINE--OXO-ACID-AMINOTRANSFERASE-RXN-L-ORNITHINE/PHENYL-PYRUVATE//PHE/L-GLUTAMATE_GAMMA-SEMIALDEHYDE.64., EC 2.6.1.13
   L-ornithine + keto-phenylpyruvate <=> L-glutamate-5-semialdehyde + L-phenylalanine  (CCO-CYTOSOL)
   Genes: BP0539
   Note: BIOCYC: ORNITHINE--OXO-ACID-AMINOTRANSFERASE-RXN

18. ORNITHINE--OXO-ACID-AMINOTRANSFERASE-RXN-L-ORNITHINE/P-HYDROXY-PHENYLPYRUVATE//TYR/L-GLUTAMATE_GAMMA-SEMIALDEHYDE.73., EC 2.6.1.13
   L-ornithine + 4-hydroxyphenylpyruvate <=> L-tyrosine + L-glutamate-5-semialdehyde  (CCO-CYTOSOL)
   Genes: BP0539
   Note: BIOCYC: ORNITHINE--OXO-ACID-AMINOTRANSFERASE-RXN

19. ORNITHINE--OXO-ACID-AMINOTRANSFERASE-RXN-L-ORNITHINE/GLYOX//GLY/L-GLUTAMATE_GAMMA-SEMIALDEHYDE.54., EC 2.6.1.13
   glyoxylate + L-ornithine <=> L-glutamate-5-semialdehyde + glycine  (CCO-CYTOSOL)
   Genes: BP0539
   Note: BIOCYC: ORNITHINE--OXO-ACID-AMINOTRANSFERASE-RXN

20. rxn11730, EC 4.1.2.42
   D-allothreonine <=> glycine + acetaldehyde  (CCO-CYTOSOL)
   Genes: (BP0453) or (BP2952)
   Note: BIOCYC: RXN-9702

21. 4.1.2.42-RXN
   D-threonine <=> glycine + acetaldehyde  (CCO-CYTOSOL)
   Genes: BP0453
   Note: BIOCYC: 4.1.2.42-RXN

22. ORNITHINE--OXO-ACID-AMINOTRANSFERASE-RXN-L-ORNITHINE/CPD-824//ARG/L-GLUTAMATE_GAMMA-SEMIALDEHYDE.56., EC 2.6.1.13
   5-guanidino-2-oxopentanoate + L-ornithine <=> L-arginine + L-glutamate-5-semialdehyde  (CCO-CYTOSOL)
   Genes: BP0539
   Note: BIOCYC: ORNITHINE--OXO-ACID-AMINOTRANSFERASE-RXN

23. ORNITHINE--OXO-ACID-AMINOTRANSFERASE-RXN-L-ORNITHINE/CPD-479//MET/L-GLUTAMATE_GAMMA-SEMIALDEHYDE.56., EC 2.6.1.13
   L-ornithine + 4-(methylsulfanyl)-2-oxobutanoate <=> L-glutamate-5-semialdehyde + L-methionine  (CCO-CYTOSOL)
   Genes: BP0539
   Note: BIOCYC: ORNITHINE--OXO-ACID-AMINOTRANSFERASE-RXN

24. RXN0-6948, EC 2.3.1.1
   acetyl-CoA + L-methionine => N-acetyl-L-methionine + coenzyme A + H+  (CCO-CYTOSOL)
   Genes: (BP2335) or (BP3807)
   Note: BIOCYC: RXN0-6948

25. 2.6.1.57-RXN-PHE/2-KETOGLUTARATE//PHENYL-PYRUVATE/GLT.41.
   L-phenylalanine + 2-oxoglutarate <=> keto-phenylpyruvate + L-glutamate  (CCO-CYTOSOL)
   Genes: (BP1795) or (BP2858)
   Note: BIOCYC: 2.6.1.57-RXN

26. 5-OXOPROLINASE-ATP-HYDROLYSING-RXN, EC 3.5.2.9
   5-oxo-L-proline + ATP + 2 H2O <=> L-glutamate + phosphate + ADP + H+  (CCO-CYTOSOL)
   Genes: BP1895
   Note: BIOCYC: 5-OXOPROLINASE-ATP-HYDROLYSING-RXN

27. S-adenosyl-L-methionine:tRNA (cytidine34/5-carboxymethylaminomethyluridine34-2'-O)-methyltransferase, EC 2.1.1.207
   S-adenosyl-L-methionine + a 5-carboxymethylaminomethyluridine34 in tRNALeu => a 5-carboxymethylaminomethyl-2'-O-methyluridine34 in tRNALeu + S-adenosyl-L-homocysteine + H+  (CCO-CYTOSOL)
   Genes: BP0601
   Note: BIOCYC: RXN-11865

28. S-adenosyl-L-methionine:tRNA (cytidine34/5-carboxymethylaminomethyluridine34-2'-O)-methyltransferase, EC 2.1.1.207
   a cytidine34 in tRNA + S-adenosyl-L-methionine => a 2'-O-methylcytidine34 in tRNA + S-adenosyl-L-homocysteine + H+  (CCO-CYTOSOL)
   Genes: BP0601
   Note: BIOCYC: RXN-11860

29. RXN66-546-4-HYDROXY-L-PROLINE/NADP//PYRROLINE-HYDROXY-CARBOXYLATE/NADPH/PROTON.69., EC 1.5.1.2
   (3R,5S)-3-hydroxy-1-pyrroline-5-carboxylate + NADPH + 2 H+ => trans-4-hydroxy-L-proline + NADP+  (CCO-CYTOSOL)
   Genes: BP1280
   Note: BIOCYC: RXN66-546

30. RXN66-546-4-HYDROXY-L-PROLINE/NAD//PYRROLINE-HYDROXY-CARBOXYLATE/NADH/PROTON.67., EC 1.5.1.2
   (3R,5S)-3-hydroxy-1-pyrroline-5-carboxylate + NADH + 2 H+ => trans-4-hydroxy-L-proline + NAD+  (CCO-CYTOSOL)
   Genes: BP1280
   Note: BIOCYC: RXN66-546

31. 16S rRNA (cytosine967-C5)-methyltransferase, EC 2.1.1.176
   a cytosine967 in 16S rRNA + S-adenosyl-L-methionine => a 5-methylcytosine967 in 16S rRNA + S-adenosyl-L-homocysteine + H+  (CCO-CYTOSOL)
   Genes: BP0569
   Note: BIOCYC: RXN-11591

32. ATP:[L-glutamate:ammonia ligase (ADP-forming)] adenylyltransferase, EC 2.7.7.42
   a [glutamine-synthetase]-L-tyrosine + ATP <=> a [glutamine synthetase]-O4-(5'-adenylyl)-L-tyrosine + diphosphate  (CCO-CYTOSOL)
   Genes: (BP0610) or (BP1260)
   Note: BIOCYC: GSADENYLATION-RXN

33. 2-HALOACID-DEHALOGENASE-RXN, EC 3.8.1.2, 3.8.1.10
   an (S)-2-haloacid + H2O => an (R)-2-hydroxyacid + a halide anion + H+  (CCO-CYTOSOL)
   Genes: (BP3483) or (BP0523) or (BP0549)
   Note: BIOCYC: 2-HALOACID-DEHALOGENASE-RXN

34. RXN-10857, EC 4.1.2.25
   7,8-dihydromonapterin => glycolaldehyde + 6-(hydroxymethyl)-7,8-dihydropterin  (CCO-CYTOSOL)
   Genes: BP3274
   Note: BIOCYC: RXN-10857

35. 3.5.1.82-RXN
   an N-acyl-D-glutamate + H2O <=> a carboxylate + D-glutamate  (CCO-CYTOSOL)
   Genes: BP1207
   Note: BIOCYC: 3.5.1.82-RXN

36. 6.3.5.7-RXN
   an L-glutamyl-[tRNAGln] + L-glutamine + ATP + H2O => an L-glutaminyl-[tRNAGln] + L-glutamate + phosphate + ADP + H+  (CCO-CYTOSOL)
   Genes: (BP0371) or (BP0372) or (BP0373)
   Note: BIOCYC: 6.3.5.7-RXN

37. 1.17.1.1-RXN-CPD-1078/NADP/WATER//CPD-658/NADPH/PROTON.42.
   CDP-4-dehydro-3,6-dideoxy-D-glucose + NADP+ + H2O <=> CDP-4-dehydro-6-deoxy-D-glucose + NADPH + H+  (CCO-CYTOSOL)
   Genes: BP0362
   Note: BIOCYC: 1.17.1.1-RXN

38. 1.17.1.1-RXN-CPD-1078/NAD/WATER//CPD-658/NADH/PROTON.40.
   CDP-4-dehydro-3,6-dideoxy-D-glucose + NAD+ + H2O <=> CDP-4-dehydro-6-deoxy-D-glucose + NADH + H+  (CCO-CYTOSOL)
   Genes: BP0362
   Note: BIOCYC: 1.17.1.1-RXN

39. RXN-18739, EC 1.14.11.33
   1-methyl-dAMP + 2-oxoglutarate + oxygen => dAMP + succinate + formaldehyde + CO2  (CCO-CYTOSOL)
   Genes: BP0340
   Note: BIOCYC: RXN-18739

40. ALDHDEHYDROG-RXN-FORMALDEHYDE/NAD/WATER//FORMATE/NADH/PROTON.44., EC 1.2.1.3
   formaldehyde + NAD+ + H2O => formate + NADH + 2 H+  (CCO-CYTOSOL)
   Genes: (BP0360) or (BP2157)
   Note: BIOCYC: ALDHDEHYDROG-RXN

41. 3.5.1.88-RXN
   a [protein] N-terminal-formyl-L-methionine + H2O <=> an N-terminal L-methionyl-[protein] + formate  (CCO-CYTOSOL)
   Genes: (BP0039) or (BP0552)
   Note: BIOCYC: 3.5.1.88-RXN

42. RXN0-986, EC 1.14.11.33
   an N1-ethyladenine in DNA + 2-oxoglutarate + oxygen => an adenine in DNA + succinate + acetaldehyde + CO2  (CCO-CYTOSOL)
   Genes: BP0340
   Note: BIOCYC: RXN0-986

43. 4.2.1.58-RXN, EC 2.3.1.85, 2.3.1.86, 4.2.1.59
   a (3R)-3-hydroxybutanoyl-[acp] <=> a (2E)-but-2-enoyl-[acp] + H2O  (CCO-CYTOSOL)
   Genes: (BP3246) or (BP0624)
   Note: BIOCYC: 4.2.1.58-RXN

44. 4.2.1.61-RXN, EC 2.3.1.85, 2.3.1.86, 4.2.1.59
   a (3R)-3-hydroxyhexadecanoyl-[acp] <=> a (2E)-hexadec-2-enoyl-[acp] + H2O  (CCO-CYTOSOL)
   Genes: (BP3246) or (BP0624)
   Note: BIOCYC: 4.2.1.61-RXN

45. RXN0-7280, EC 1.14.11.33
   1-methyl-dATP + 2-oxoglutarate + oxygen => dATP + succinate + formaldehyde + CO2  (CCO-CYTOSOL)
   Genes: BP0340
   Note: BIOCYC: RXN0-7280

46. RXN-14290
   2 hydroxyl radical + dATP => 2-hydroxy-dATP + H2O  (CCO-CYTOSOL)
   Note: BIOCYC: RXN-14290

47. RXN0-984, EC 1.14.11.33
   N1-methyladenine + 2-oxoglutarate + oxygen => adenine + succinate + formaldehyde + CO2  (CCO-CYTOSOL)
   Genes: BP0340
   Note: BIOCYC: RXN0-984

48. RXN-15139
   2 hydroxyl radical + adenine => isoguanine + H2O  (CCO-CYTOSOL)
   Note: BIOCYC: RXN-15139

49. RXN-18738, EC 1.14.11.33
   an N3-methylcytosine in DNA + 2-oxoglutarate + oxygen => a cytosine in DNA + succinate + formaldehyde + CO2 + H+  (CCO-CYTOSOL)
   Genes: BP0340
   Note: BIOCYC: RXN-18738

50. DNA (cytosine-5-)-methyltransferase, EC 2.1.1.37
   a cytosine in DNA + S-adenosyl-L-methionine => a 5-methylcytosine in DNA + S-adenosyl-L-homocysteine + H+  (CCO-CYTOSOL)
   Genes: BP0740
   Note: BIOCYC: DNA-CYTOSINE-5--METHYLTRANSFERASE-RXN

51. DNA oxidative demethylase, EC 1.14.11.33
   a methylated nucleobase within DNA + 2-oxoglutarate + oxygen => a nucleobase within DNA + succinate + formaldehyde + CO2  (CCO-CYTOSOL)
   Genes: BP0340
   Note: BIOCYC: RXN-12353

52. 4.2.1.59-RXN, EC 2.3.1.85, 2.3.1.86
   a (3R)-3-hydroxyoctanoyl-[acp] <=> a (2E)-oct-2-enoyl-[acp] + H2O  (CCO-CYTOSOL)
   Genes: (BP3246) or (BP0624)
   Note: BIOCYC: 4.2.1.59-RXN

53. RXN0-985, EC 1.14.11.33
   N3-methylcytosine + 2-oxoglutarate + oxygen => cytosine + succinate + formaldehyde + CO2 + H+  (CCO-CYTOSOL)
   Genes: BP0340
   Note: BIOCYC: RXN0-985

54. RXN-18737, EC 1.14.11.33
   an N1-methyladenine in DNA + 2-oxoglutarate + oxygen => an adenine in DNA + succinate + formaldehyde + CO2  (CCO-CYTOSOL)
   Genes: BP0340
   Note: BIOCYC: RXN-18737

55. 3.1.2.23-RXN
   4-hydroxybenzoyl-CoA + H2O => 4-hydroxybenzoate + coenzyme A + H+  (CCO-CYTOSOL)
   Genes: BP0312
   Note: BIOCYC: 3.1.2.23-RXN

56. ENOYL-ACP-REDUCT-NADPH-RXN-Cerotoyl-ACPs/NADP//Trans-D2-hexacos-2-enoyl-ACPs/NADPH/PROTON.63., EC 1.3.1.10, 1.3.1.39, 1.3.1.104, 2.3.1.85, 2.3.1.86
   a cerotoyl-[acp] + NADP+ <=> a trans-hexacos-2-enoyl-[acp] + NADPH + H+  (CCO-CYTOSOL)
   Genes: (BP0624) or (BP1002) or (BP3215) or (BP3246)
   Note: BIOCYC: ENOYL-ACP-REDUCT-NADPH-RXN

57. ENOYL-ACP-REDUCT-NADPH-RXN-Lignoceroyl-ACPs/NADP//trans-delta2-lignoceroyl-ACPs/NADPH/PROTON.66., EC 1.3.1.10, 1.3.1.39, 1.3.1.104, 2.3.1.85, 2.3.1.86
   a lignoceroyl-[acp] + NADP+ <=> a trans-tetracos-2-enoyl-[acp] + NADPH + H+  (CCO-CYTOSOL)
   Genes: (BP0624) or (BP1002) or (BP3215) or (BP3246)
   Note: BIOCYC: ENOYL-ACP-REDUCT-NADPH-RXN

58. ENOYL-ACP-REDUCT-NADPH-RXN-Behenoyl-ACPs/NADP//trans-delta2-behenoyl-ACPs/NADPH/PROTON.60., EC 1.3.1.10, 1.3.1.39, 1.3.1.104, 2.3.1.85, 2.3.1.86
   a behenoyl-[acp] + NADP+ <=> a (2E)-docos-2-enoyl-[acp] + NADPH + H+  (CCO-CYTOSOL)
   Genes: (BP0624) or (BP1002) or (BP3215) or (BP3246)
   Note: BIOCYC: ENOYL-ACP-REDUCT-NADPH-RXN

59. ENOYL-ACP-REDUCT-NADPH-RXN-Arachidoyl-ACPs/NADP//trans-delta2-arachidoyl-ACPs/NADPH/PROTON.64., EC 1.3.1.10, 1.3.1.39, 1.3.1.104, 2.3.1.85, 2.3.1.86
   an arachidoyl-[acp] + NADP+ <=> a (2E)-icos-2-enoyl-[acp] + NADPH + H+  (CCO-CYTOSOL)
   Genes: (BP0624) or (BP1002) or (BP3215) or (BP3246)
   Note: BIOCYC: ENOYL-ACP-REDUCT-NADPH-RXN

60. ENOYL-ACP-REDUCT-NADPH-RXN-DOCOSAPENTAENOYL-ACP/NADP//DOCOSAPENTAENOYL-2-ENOYL-ACP/NADPH/PROTON.69., EC 1.3.1.10, 1.3.1.39, 1.3.1.104, 2.3.1.85, 2.3.1.86
   a docosapentaenoyl [acp] + NADP+ <=> docosapentaenoyl-2-enoyl [acp] + NADPH + H+  (CCO-CYTOSOL)
   Genes: (BP0624) or (BP1002) or (BP3215) or (BP3246)
   Note: BIOCYC: ENOYL-ACP-REDUCT-NADPH-RXN

61. 3-HYDROXYDECANOYL-ACP-DEHYDR-RXN-3-HYDROXY-DOCOSAPENTAENOYL-ACP//DOCOSAPENTAENOYL-2-ENOYL-ACP/WATER.67., EC 2.3.1.85, 2.3.1.86, 4.2.1.59
   a (3R,7Z,10Z,13Z,16Z,19Z)-3-hydroxydocosa-7,10,13,16,19-pentaenoyl-[acp] <=> docosapentaenoyl-2-enoyl [acp] + H2O  (CCO-CYTOSOL)
   Genes: (BP0624) or (BP3246)
   Note: BIOCYC: 3-HYDROXYDECANOYL-ACP-DEHYDR-RXN

62. ENOYL-ACP-REDUCT-NADPH-RXN-dihomogammalinolenoyl-acp/NADP//dihomogammalinolenoyl-2-enoyl-acp/NADPH/PROTON.79., EC 1.3.1.10, 1.3.1.39, 1.3.1.104, 2.3.1.85, 2.3.1.86
   a dihomo gamma linolenoyl [acp] + NADP+ <=> dihomo gamma linolenoyl-2-enoyl [acp] + NADPH + H+  (CCO-CYTOSOL)
   Genes: (BP0624) or (BP1002) or (BP3215) or (BP3246)
   Note: BIOCYC: ENOYL-ACP-REDUCT-NADPH-RXN

63. 3-HYDROXYDECANOYL-ACP-DEHYDR-RXN-3-hydroxy-gammalinolenoyl-acp//dihomogammalinolenoyl-2-enoyl-acp/WATER.71., EC 2.3.1.85, 2.3.1.86, 4.2.1.59
   a (3R,9Z,12Z,15Z)-3-hydroxydocosa-9,12,15-trienoyl-[acp] <=> dihomo gamma linolenoyl-2-enoyl [acp] + H2O  (CCO-CYTOSOL)
   Genes: (BP0624) or (BP3246)
   Note: BIOCYC: 3-HYDROXYDECANOYL-ACP-DEHYDR-RXN

64. 3-OXOACYL-ACP-REDUCT-RXN-3-hydroxy-gammalinolenoyl-acp/NADP//3-oxo-dihomogammalinolenoyl-acp/NADPH/PROTON.81., EC 1.1.1.100, 2.3.1.85, 2.3.1.86
   a (8Z,11Z,14Z)-3-oxoicosa-8,11,14-trienoyl-[acp] + NADPH + H+ => a (3R,9Z,12Z,15Z)-3-hydroxydocosa-9,12,15-trienoyl-[acp] + NADP+  (CCO-CYTOSOL)
   Genes: (BP2094) or (BP0859) or (BP0466) or (BP0624) or (BP1128) or (BP1150) or (BP1672) or (BP1785) or (BP2441) or (BP2554) or (BP3246)
   Note: BIOCYC: 3-OXOACYL-ACP-REDUCT-RXN

65. 3-OXOACYL-ACP-REDUCT-RXN-R-3-hydroxybehenoyl-ACPs/NADP//3-oxo-behenoyl-ACPs/NADPH/PROTON.64., EC 1.1.1.100, 2.3.1.85, 2.3.1.86
   a 3-oxodocosanoyl-[acp] + NADPH + H+ => a (3R)-3-hydroxydocosanoyl-[acp] + NADP+  (CCO-CYTOSOL)
   Genes: (BP2094) or (BP0859) or (BP0466) or (BP0624) or (BP1128) or (BP1150) or (BP1672) or (BP1785) or (BP2441) or (BP2554) or (BP3246)
   Note: BIOCYC: 3-OXOACYL-ACP-REDUCT-RXN

66. RXN-13008, EC 1.1.1.100, 2.3.1.85, 2.3.1.86
   a (7Z,10Z,13Z,16Z,19Z)-3-oxodocosa-7,10,13,16,19-pentaenoyl-[acp] + NADPH + H+ => a (3R,7Z,10Z,13Z,16Z,19Z)-3-hydroxydocosa-7,10,13,16,19-pentaenoyl-[acp] + NADP+  (CCO-CYTOSOL)
   Genes: (BP3246) or (BP2554) or (BP2441) or (BP1785) or (BP1672) or (BP1150) or (BP1128) or (BP0624) or (BP0466) or (BP0859) or (BP2094)
   Note: BIOCYC: RXN-13008

67. CheB methylesterase, EC 3.1.1.61
   a [protein]-L-glutamate-O5-methyl-ester + H2O => a [protein]-alpha-L-glutamate + methanol + H+  (CCO-CYTOSOL)
   Genes: BP1032
   Note: BIOCYC: MCPMETEST-RXN

68. Hydorogen-peroxide:hydrogen-peroxide oxidoreductase, EC 1.11.1.6
   methanol + hydrogen peroxide => formaldehyde + 2 H2O  (CCO-CYTOSOL)
   Genes: BP3852
   Note: BIOCYC: RXN-14189

69. destabilase, EC 3.5.1.44
   a [protein]-L-glutamine + H2O <=> a [protein]-alpha-L-glutamate + ammonium  (CCO-CYTOSOL)
   Genes: BP3834
   Note: BIOCYC: CHEBDEAMID-RXN

70. RXN-7919, EC 3.1.2.6
   S-(2-hydroxyacyl)glutathione + H2O => a 2-hydroxy carboxylate + glutathione + H+  (CCO-CYTOSOL)
   Genes: BP3213
   Note: BIOCYC: RXN-7919

71. RXN-18092, EC 2.3.2.2
   glycyl-glycine + glutathione <=> L-cysteinylglycine + gamma-L-glutamyl-glycylglycine  (CCO-CYTOSOL)
   Genes: (BP2693) or (BP3107) or (BP0252) or (BP3052)
   Note: BIOCYC: RXN-18092

72. RXN-18093
   gamma-glutamyl-p-nitroanilide + glycyl-glycine <=> 4-nitroaniline + gamma-L-glutamyl-glycylglycine  (CCO-CYTOSOL)
   Genes: (BP2693) or (BP3052) or (BP3107) or (BP0252)
   Note: BIOCYC: RXN-18093

73. RXN-6601-GLUTATHIONE/CYS//L-GAMMA-GLUTAMYLCYSTEINE/CYS-GLY.50., EC 2.3.2.2
   L-cysteine + glutathione => L-cysteinylglycine + gamma-L-glutamyl-L-cysteine  (CCO-CYTOSOL)
   Genes: (BP2693) or (BP3107) or (BP0252) or (BP3052)
   Note: BIOCYC: RXN-6601

74. RXN-19611, EC 2.5.1.18
   2,2-dichloroacetate + glutathione => S-(2-chlorocarboxymethyl)-glutathione + chloride + H+  (CCO-CYTOSOL)
   Genes: (BP3659) or (BP0075) or (BP0519) or (BP1006) or (BP1238) or (BP1270) or (BP1300) or (BP1664)
   Note: BIOCYC: RXN-19611

75. RXN-19612
   S-(2-chlorocarboxymethyl)-glutathione + H2O => chloride + glyoxylate + glutathione + H+  (CCO-CYTOSOL)
   Note: BIOCYC: RXN-19612

76. GST-RXN, EC 2.5.1.18
   1-chloro-2,4-dinitrobenzene + glutathione => 2,4-dinitrophenyl-S-glutathione + chloride + H+  (CCO-CYTOSOL)
   Genes: (BP3659) or (BP0075) or (BP0519) or (BP1006) or (BP1238) or (BP1270) or (BP1300) or (BP1664)
   Note: BIOCYC: GST-RXN

77. RXN-19626, EC 2.5.1.18
   (3Z)-hex-3-en-1-ol + glutathione => 3-(glutathion-S-yl)-hexan-1-ol  (CCO-CYTOSOL)
   Genes: (BP3659) or (BP0075) or (BP0519) or (BP1006) or (BP1238) or (BP1270) or (BP1300) or (BP1664)
   Note: BIOCYC: RXN-19626

78. RXN-19600, EC 2.5.1.18
   fenclorim + glutathione => 4-(glutathion-S-yl)-fenclorim + chloride + H+  (CCO-CYTOSOL)
   Genes: (BP3659) or (BP0075) or (BP0519) or (BP1006) or (BP1238) or (BP1270) or (BP1300) or (BP1664)
   Note: BIOCYC: RXN-19600

79. RXN-11663, EC 2.5.1.18
   (indole-3-yl)acetonitrile + glutathione + an oxidized electron acceptor <=> (glutathion-S-yl)(1H-indol-3-yl)acetonitrile + a reduced electron acceptor  (CCO-CYTOSOL)
   Genes: (BP3659) or (BP0075) or (BP0519) or (BP1006) or (BP1238) or (BP1270) or (BP1300) or (BP1664)
   Note: BIOCYC: RXN-11663

80. RXN0-6366, EC 2.8.4.4
   a [ribosomal protein S12] L-aspartate89 + a sulfurated + 2 S-adenosyl-L-methionine + a reduced electron acceptor => a [ribosomal protein S12]-3-methylsulfanyl-L-aspartate89 + an unsulfurated + L-methionine + 5'-deoxyadenosine + S-adenosyl-L-homocysteine + 2 H+ + an oxidized electron acceptor  (CCO-CYTOSOL)
   Genes: BP0545
   Note: BIOCYC: RXN0-6366

81. (R)-2-hydroxy-acid:(acceptor) 2-oxidoreductase, EC 1.1.99.6
   (R)-lactate + an oxidized electron acceptor => pyruvate + a reduced electron acceptor  (CCO-CYTOSOL)
   Genes: BP3543
   Note: BIOCYC: D-2-HYDROXY-ACID-DEHYDROGENASE-RXN

82. RXN-14480
   N6-dimethylallyladenosine37 in tRNA + a sulfurated + S-adenosyl-L-methionine + a reduced electron acceptor => 2-sulfanyl-N6-dimethylallyladenosine37 in tRNA + an unsulfurated + L-methionine + 5'-deoxyadenosine + H+ + an oxidized electron acceptor  (CCO-CYTOSOL)
   Genes: (BP2362) or (BP1041)
   Note: BIOCYC: RXN-14480

83. D-arginine dehydrogenase, EC 1.4.99.6
   D-arginine + H2O + an oxidized electron acceptor => 5-guanidino-2-oxopentanoate + ammonium + a reduced electron acceptor  (CCO-CYTOSOL)
   Genes: (BP1818) or (BP2210)
   Note: BIOCYC: RXN-7563

84. RXN0-5063, EC 2.8.4.3
   N6-dimethylallyladenosine37 in tRNA + a sulfurated + 2 S-adenosyl-L-methionine + a reduced electron acceptor => 2-methylsulfanyl-N6-dimethylallyladenosine37 in tRNA + an unsulfurated + L-methionine + 5'-deoxyadenosine + S-adenosyl-L-homocysteine + 2 H+ + an oxidized electron acceptor  (CCO-CYTOSOL)
   Genes: (BP1041) or (BP2362)
   Note: BIOCYC: RXN0-5063

85. DPNH diaphorase, EC 1.6.99.3
   NADH + H+ + an oxidized electron acceptor <=> NAD+ + a reduced electron acceptor  (CCO-CYTOSOL)
   Genes: BP3491
   Note: BIOCYC: NADH-DEHYDROGENASE-RXN

86. RXN-12587
   an [L-cysteine desulfurase]-S-sulfanyl-L-cysteine + an unsulfurated <=> an [L-cysteine desulfurase]-L-cysteine + a sulfurated  (CCO-CYTOSOL)
   Genes: BP1799
   Note: BIOCYC: RXN-12587

87. RXN-14481
   2-sulfanyl-N6-dimethylallyladenosine37 in tRNA + S-adenosyl-L-methionine => 2-methylsulfanyl-N6-dimethylallyladenosine37 in tRNA + S-adenosyl-L-homocysteine + H+  (CCO-CYTOSOL)
   Genes: (BP2362) or (BP1041)
   Note: BIOCYC: RXN-14481

88. RXN-19610, EC 2.5.1.18
   2-bromo-3-(4-nitrophenyl)propanoate + glutathione => 2-(glutathion-S-yl)-3-(4-nitrophenyl)propanoate + bromide + H+  (CCO-CYTOSOL)
   Genes: (BP3659) or (BP0075) or (BP0519) or (BP1006) or (BP1238) or (BP1270) or (BP1300) or (BP1664)
   Note: BIOCYC: RXN-19610

89. RXN-19573, EC 2.5.1.18
   monochlorobimane + glutathione => (glutathion-S-yl)-bimane + chloride + H+  (CCO-CYTOSOL)
   Genes: (BP3659) or (BP0075) or (BP0519) or (BP1006) or (BP1238) or (BP1270) or (BP1300) or (BP1664)
   Note: BIOCYC: RXN-19573

90. RXN-19601, EC 2.5.1.18
   methylmercury + glutathione => methylmercury-S-glutatione + H+  (CCO-CYTOSOL)
   Genes: (BP3659) or (BP0075) or (BP0519) or (BP1006) or (BP1238) or (BP1270) or (BP1300) or (BP1664)
   Note: BIOCYC: RXN-19601

91. GSH-insulin transhydrogenase, EC 1.8.4.2
   a protein disulfide + 2 glutathione => a protein dithiol + glutathione disulfide  (CCO-CYTOSOL)
   Genes: (BP1728) or (BP0605) or (BP0680)
   Note: BIOCYC: PRODISULFREDUCT-RXN

92. RXN-19416, EC 3.1.1.6
   cis-vaccenyl acetate + H2O => cis-vaccenyl alcohol + acetate + H+  (CCO-CYTOSOL)
   Genes: (BP0285) or (BP3750) or (BP2966)
   Note: BIOCYC: RXN-19416

93. Citrate oxaloacetate-lyase ((pro-3S)-CH2COO- -->acetate), EC 4.1.3.6
   citrate <=> acetate + oxaloacetate  (CCO-CYTOSOL)
   Genes: (BP1861) or (BP1348)
   Note: BIOCYC: CITLY-RXN

94. 2-METHYLCITRATE-SYNTHASE-RXN, EC 2.3.3.5
   propanoyl-CoA + oxaloacetate + H2O <=> (2S,3S)-2-methylcitrate + coenzyme A + H+  (CCO-CYTOSOL)
   Genes: BP2368
   Note: BIOCYC: 2-METHYLCITRATE-SYNTHASE-RXN

95. 2-METHYLCITRATE-DEHYDRATASE-RXN, EC 4.2.1.79
   (2S,3S)-2-methylcitrate <=> cis-2-methylaconitate + H2O  (CCO-CYTOSOL)
   Genes: BP2371
   Note: BIOCYC: 2-METHYLCITRATE-DEHYDRATASE-RXN

96. 4.2.1.99-RXN
   (2R,3S)-2-methylisocitrate <=> cis-2-methylaconitate + H2O  (CCO-CYTOSOL)
   Genes: BP2369
   Note: BIOCYC: 4.2.1.99-RXN

97. 1.4.1.21-RXN-L-ASPARTATE/NADP/WATER//OXALACETIC_ACID/AMMONIUM/NADPH/PROTON.62.
   L-aspartate + NADP+ + H2O <=> oxaloacetate + ammonium + NADPH + H+  (CCO-CYTOSOL)
   Genes: (BP0567) or (BP1922)
   Note: BIOCYC: 1.4.1.21-RXN

98. 1.4.1.21-RXN-L-ASPARTATE/NAD/WATER//OXALACETIC_ACID/AMMONIUM/NADH/PROTON.60.
   L-aspartate + NAD+ + H2O <=> oxaloacetate + ammonium + NADH + H+  (CCO-CYTOSOL)
   Genes: (BP0567) or (BP1922)
   Note: BIOCYC: 1.4.1.21-RXN

99. RXN-13685, EC 1.18.1.6
   2 a reduced adrenodoxin + NADP+ + H+ <=> 2 an oxidized adrenodoxin + NADPH  (CCO-CYTOSOL)
   Genes: BP1606
   Note: BIOCYC: RXN-13685

100. RXN-18357, EC 1.5.1.3
   a 7,8-dihydrofolate + NADP+ => a folate + NADPH + H+  (CCO-CYTOSOL)
   Genes: BP3155
   Note: BIOCYC: RXN-18357

101. 5.1.3.20-RXN
   ADP-D-glycero-beta-D-manno-heptose <=> ADP-L-glycero-beta-D-manno-heptose  (CCO-CYTOSOL)
   Genes: BP0955
   Note: BIOCYC: 5.1.3.20-RXN

102. PHOSMANMUT-RXN-MANNOSE-1P//MANNOSE-6P.23., EC 5.4.2.8
   alpha-D-mannose 1-phosphate <=> alpha-D-mannopyranose 6-phosphate  (CCO-CYTOSOL)
   Genes: (BP1970) or (BP3141)
   Note: BIOCYC: PHOSMANMUT-RXN

103. RXN-14815, EC 5.1.3.-
   alpha-D-mannopyranose 6-phosphate <=> beta-D-mannopyranose 6-phosphate  (CCO-CYTOSOL)
   Note: BIOCYC: RXN-14815

104. PHOSMANMUT-RXN-MANNOSE-1P//CPD-15711.22., EC 5.4.2.8
   alpha-D-mannose 1-phosphate <=> beta-D-mannopyranose 6-phosphate  (CCO-CYTOSOL)
   Genes: (BP1970) or (BP3141)
   Note: BIOCYC: PHOSMANMUT-RXN

105. 6.3.4.10-RXN
   apo-[propionyl-CoA:carbon-dioxide ligase (ADP-forming)] + biotin + ATP => [propionyl-CoA:carbon-dioxide ligase (ADP-forming)] + AMP + diphosphate  (CCO-CYTOSOL)
   Genes: BP0098
   Note: BIOCYC: 6.3.4.10-RXN

106. 6.3.4.11-RXN
   a [3-methylcrotonoyl-CoA-carboxylase]-L-lysine + biotin + ATP => a [methylcrotonoyl-CoA carboxylase]-biotin-N6-L-lysine + AMP + diphosphate + H+  (CCO-CYTOSOL)
   Genes: BP0098
   Note: BIOCYC: 6.3.4.11-RXN

107. N-substituted aminoacyl transfer RNA hydrolase, EC 3.1.1.29
   an N-modified aminoacyl-[tRNA] + H2O => an uncharged tRNA + an N-modified amino acid + H+  (CCO-CYTOSOL)
   Genes: BP3123
   Note: BIOCYC: AMINOCYL-TRNA-HYDROLASE-RXN

108. 2.1.1.64-RXN
   3-demethylubiquinol-9 + S-adenosyl-L-methionine => ubiquinol-9 + S-adenosyl-L-homocysteine + H+  (CCO-CYTOSOL)
   Genes: BP0942
   Note: BIOCYC: 2.1.1.64-RXN

109. 2-octaprenyl-3-methyl-5-hydroxy-6-methoxy-1,4-benzoquinone methyltransferase, EC 2.1.1.64
   a 3-demethyubiquinol + S-adenosyl-L-methionine => an ubiquinol + S-adenosyl-L-homocysteine + H+  (CCO-CYTOSOL)
   Genes: BP0942
   Note: BIOCYC: RXN-11758

110. RXN66-336-LEUKOTRIENE-C4/CYS//L-GAMMA-GLUTAMYLCYSTEINE/CPD66-21.54., EC 2.3.2.2
   leukotriene-C4 + L-cysteine => leukotriene-D4 + gamma-L-glutamyl-L-cysteine  (CCO-CYTOSOL)
   Genes: (BP0252) or (BP3052)
   Note: BIOCYC: RXN66-336

111. 6-thiopurine transmethylase, EC 2.1.1.67
   a thiopurine + S-adenosyl-L-methionine => a thiopurine S-methylether + S-adenosyl-L-homocysteine + H+  (CCO-CYTOSOL)
   Genes: BP0873
   Note: BIOCYC: THIOPURINE-S-METHYLTRANSFERASE-RXN

112. 3.4.11.2-RXN, EC 3.4.11.14
   a peptide with an N-terminal L-alanine + H2O => a peptide + L-alanine + H+  (CCO-CYTOSOL)
   Genes: BP0869
   Note: BIOCYC: 3.4.11.2-RXN

113. RXN-17900
   phosphoribulosylformimino-AICAR-phosphate + ammonium => D-erythro-imidazole-glycerol-phosphate + 5-amino-1-(5-phospho-D-ribosyl)imidazole-4-carboxamide + H+ + H2O  (CCO-CYTOSOL)
   Genes: (BP3771) or (BP3773)
   Note: BIOCYC: RXN-17900

114. RXN-19557
   S-(4-oxo-2-methylpentan-2-yl)-L-cysteine => 4-methyl-4-sulfanylpentan-2-one + 2-aminoprop-2-enoate  (CCO-CYTOSOL)
   Genes: (BP0112) or (BP0815)
   Note: BIOCYC: RXN-19557

115. RXN-19558, EC 4.4.1.13
   S-(4-oxo-2-methylpentan-2-yl)-L-cysteine + H2O => 4-methyl-4-sulfanylpentan-2-one + ammonium + pyruvate  (CCO-CYTOSOL)
   Genes: (BP0112) or (BP0815)
   Note: BIOCYC: RXN-19558

116. RXN0-4401, EC 3.6.1.22
   NADH + H2O <=> reduced beta-nicotinamide D-ribonucleotide + AMP + 2 H+  (CCO-CYTOSOL)
   Genes: BP3711
   Note: BIOCYC: RXN0-4401

117. RXN-19584
   S-fenclorimyl-L-cysteine => 6-chloro-2-phenyl-4-sulfanylpyrimidine + 2-aminoprop-2-enoate  (CCO-CYTOSOL)
   Genes: (BP0112) or (BP0815)
   Note: BIOCYC: RXN-19584

118. RXN-19583, EC 4.4.1.13
   S-fenclorimyl-L-cysteine + H2O => 6-chloro-2-phenyl-4-sulfanylpyrimidine + ammonium + pyruvate  (CCO-CYTOSOL)
   Genes: (BP0112) or (BP0815)
   Note: BIOCYC: RXN-19583

119. 3-DEHYDROQUINATE-DEHYDRATASE-RXN, EC 4.2.1.10
   3-dehydroquinate <=> 3-dehydroshikimate + H2O  (CCO-CYTOSOL)
   Genes: BP2998
   Note: BIOCYC: 3-DEHYDROQUINATE-DEHYDRATASE-RXN

120. RXN-19547, EC 4.4.1.13
   felinine + H2O => 3-methyl-3-sulfanylbutan-1-ol + ammonium + pyruvate  (CCO-CYTOSOL)
   Genes: (BP0815) or (BP0112)
   Note: BIOCYC: RXN-19547

121. RXN-19559
   S-benzyl-L-cysteine => benzyl thiol + 2-aminoprop-2-enoate  (CCO-CYTOSOL)
   Genes: (BP0112) or (BP0815)
   Note: BIOCYC: RXN-19559

122. RXN-19560, EC 4.4.1.13
   S-benzyl-L-cysteine + H2O => benzyl thiol + ammonium + pyruvate  (CCO-CYTOSOL)
   Genes: (BP0112) or (BP0815)
   Note: BIOCYC: RXN-19560

123. RXN-19551
   S-(4-hydroxy-3-methylbutan-2-yl)-L-cysteine => 2-methyl-3-sulfanylbutan-1-ol + 2-aminoprop-2-enoate  (CCO-CYTOSOL)
   Genes: (BP0815) or (BP0112)
   Note: BIOCYC: RXN-19551

124. RXN-19552, EC 4.4.1.13
   S-(4-hydroxy-3-methylbutan-2-yl)-L-cysteine + H2O => 2-methyl-3-sulfanylbutan-1-ol + ammonium + pyruvate  (CCO-CYTOSOL)
   Genes: (BP0815) or (BP0112)
   Note: BIOCYC: RXN-19552

125. RXN-19582
   L-djenkolate => S-(sulfanylmethyl)-L-cysteine + 2-aminoprop-2-enoate  (CCO-CYTOSOL)
   Genes: (BP0112) or (BP0815)
   Note: BIOCYC: RXN-19582

126. RXN-18212, EC 4.4.1.13
   L-djenkolate + H2O => S-(sulfanylmethyl)-L-cysteine + ammonium + pyruvate  (CCO-CYTOSOL)
   Genes: (BP0112) or (BP0815)
   Note: BIOCYC: RXN-18212

127. R4-RXN, EC 1.8.1.-
   an organic hydroperoxide + NADH + H+ => an alcohol + NAD+ + H2O  (CCO-CYTOSOL)
   Genes: BP3551
   Note: BIOCYC: R4-RXN

128. 23S rRNA (guanosine2251-2'-O)-methyltransferase, EC 2.1.1.185
   guanosine2251 in 23S rRNA + S-adenosyl-L-methionine => 2-O-methylguanosine2251 in 23S rRNA + S-adenosyl-L-homocysteine + H+  (CCO-CYTOSOL)
   Genes: BP3527
   Note: BIOCYC: RXN-11588

129. RXN-19553
   S-(5-hydroxypentan-3-yl)-L-cysteine => 3-sulfanylpentan-1-ol + 2-aminoprop-2-enoate  (CCO-CYTOSOL)
   Genes: (BP0815) or (BP0112)
   Note: BIOCYC: RXN-19553

130. RXN-19554, EC 4.4.1.13
   S-(5-hydroxypentan-3-yl)-L-cysteine + H2O => 3-sulfanylpentan-1-ol + ammonium + pyruvate  (CCO-CYTOSOL)
   Genes: (BP0815) or (BP0112)
   Note: BIOCYC: RXN-19554

131. RXN-19561
   S-ethyl-L-cysteine => ethanethiol + 2-aminoprop-2-enoate  (CCO-CYTOSOL)
   Genes: (BP0815) or (BP0112)
   Note: BIOCYC: RXN-19561

132. RXN-19562, EC 4.4.1.13
   S-ethyl-L-cysteine + H2O => ethanethiol + ammonium + pyruvate  (CCO-CYTOSOL)
   Genes: (BP0815) or (BP0112)
   Note: BIOCYC: RXN-19562

133. RXN-15577
   an S-alkyl-L-cysteine => an alkyl-thiol + 2-aminoprop-2-enoate  (CCO-CYTOSOL)
   Genes: (BP0815) or (BP0112)
   Note: BIOCYC: RXN-15577

134. S-alkyl-L-cysteinase, EC 4.4.1.13
   an S-alkyl-L-cysteine + H2O => an alkyl-thiol + ammonium + pyruvate  (CCO-CYTOSOL)
   Genes: (BP0815) or (BP0112)
   Note: BIOCYC: S-ALKYLCYSTEINE-LYASE-RXN

135. RXN-15137
   L-selenocystathionine => seleno-L-homocysteine + 2-aminoprop-2-enoate  (CCO-CYTOSOL)
   Genes: (BP0112) or (BP0815)
   Note: BIOCYC: RXN-15137

136. reduced-riboflavin:NADP+ oxidoreductase, EC 1.5.1.30
   reduced riboflavin + NADP+ <=> riboflavin + NADPH + 2 H+  (CCO-CYTOSOL)
   Genes: (BP1680) or (BP3432)
   Note: BIOCYC: NADPH-DEHYDROGENASE-FLAVIN-RXN

137. RXN-19555
   S-(4-hydroxy-2-methylpentan-2-yl)-L-cysteine => 4-methyl-4-sulfanylpentan-2-ol + 2-aminoprop-2-enoate  (CCO-CYTOSOL)
   Genes: (BP0815) or (BP0112)
   Note: BIOCYC: RXN-19555

138. RXN-19556, EC 4.4.1.13
   S-(4-hydroxy-2-methylpentan-2-yl)-L-cysteine + H2O => 4-methyl-4-sulfanylpentan-2-ol + ammonium + pyruvate  (CCO-CYTOSOL)
   Genes: (BP0815) or (BP0112)
   Note: BIOCYC: RXN-19556

139. RXN-19545
   S-(6-hydroxy-4-methylhexan-4-yl)-L-cysteine => 3-methyl-3-sulfanylhexan-1-ol + 2-aminoprop-2-enoate  (CCO-CYTOSOL)
   Genes: (BP0815) or (BP0112)
   Note: BIOCYC: RXN-19545

140. RXN-19548
   S-(1-hydroxyhexan-3-yl)-L-cysteine => 3-sulfanylhexan-1-ol + 2-aminoprop-2-enoate  (CCO-CYTOSOL)
   Genes: (BP0815) or (BP0112)
   Note: BIOCYC: RXN-19548

141. RXN-19550, EC 4.4.1.13
   S-(1-hydroxyhexan-3-yl)-L-cysteine + H2O => 3-sulfanylhexan-1-ol + ammonium + pyruvate  (CCO-CYTOSOL)
   Genes: (BP0815) or (BP0112)
   Note: BIOCYC: RXN-19550

142. RXN0-5510, EC 3.6.1.-
   a 5' triphospho-[mRNA] + H2O <=> a 5'-phospho-[mRNA] + diphosphate + H+  (CCO-CYTOSOL)
   Genes: BP3349
   Note: BIOCYC: RXN0-5510

143. 16S rRNA (adenine1518-N6/adenine1519-N6)-dimethyltransferase, EC 2.1.1.182
   adenine1518/adenine1519 in 16S rRNA + 4 S-adenosyl-L-methionine => N6-dimethyladenine1518/N6-dimethyladenine1519in 16S rRNA + 4 S-adenosyl-L-homocysteine + 4 H+  (CCO-CYTOSOL)
   Genes: BP3331
   Note: BIOCYC: RXN-11633

144. 15-tetracosenoate-CoA ligase, EC 6.2.1.3
   (15Z)-tetracosenoate + ATP + coenzyme A => (Z)-15-tetracosenoyl-CoA + AMP + diphosphate  (CCO-CYTOSOL)
   Genes: (BP2811) or (BP1099) or (BP3246)
   Note: BIOCYC: RXN-13290

145. 2.7.8.23-RXN
   1-carboxyvinyl carboxyphosphonate + H+ <=> 3-(hydroxyphosphinoyl)pyruvate + CO2  (CCO-CYTOSOL)
   Genes: BP0718
   Note: BIOCYC: 2.7.8.23-RXN

146. RXN66-484, EC 6.2.1.3
   pristanate + ATP + coenzyme A => pristanoyl-CoA + AMP + diphosphate  (CCO-CYTOSOL)
   Genes: (BP2811) or (BP1099) or (BP3246)
   Note: BIOCYC: RXN66-484

147. 5-FORMYL-THF-CYCLO-LIGASE-RXN, EC 6.3.3.2
   a (6S)-5-formyltetrahydrofolate + ATP => a 5,10-methenyltetrahydrofolate + phosphate + ADP  (CCO-CYTOSOL)
   Genes: BP3061
   Note: BIOCYC: 5-FORMYL-THF-CYCLO-LIGASE-RXN

148. 6.3.2.10-RXN
   UDP-N-acetyl-alpha-D-muramoyl-L-alanyl-gamma-D-glutamyl-L-lysine + D-alanyl-D-alanine + ATP => UDP-N-acetyl-alpha-D-muramoyl-L-alanyl-gamma-D-glutamyl-L-lysyl-D-alanyl-D-alanine + phosphate + ADP + H+  (CCO-CYTOSOL)
   Genes: BP3027
   Note: BIOCYC: 6.3.2.10-RXN

149. RXN0-7022, EC 6.3.2.45
   L-alanyl-gamma-D-glutamyl-meso-2,6-diaminopimeloyl-D-alanine + UDP-N-acetyl-alpha-D-muramate + ATP => UDP-N-acetylmuramoyl-L-alanyl-gamma-D-glutamyl-meso-2,6-diaminopimeloyl-D-alanine + phosphate + ADP + H+  (CCO-CYTOSOL)
   Genes: BP3000
   Note: BIOCYC: RXN0-7022

150. RXN0-5234, EC 4.1.2.-
   DL-allothreonine => glycine + acetaldehyde  (CCO-CYTOSOL)
   Genes: BP2952
   Note: BIOCYC: RXN0-5234

151. RXN1G-469-R-3-hydroxybehenoyl-ACPs/NADP//3-oxo-behenoyl-ACPs/NADPH/PROTON.64., EC 1.1.1.100
   a 3-oxodocosanoyl-[acp] + NADPH + H+ => a (3R)-3-hydroxydocosanoyl-[acp] + NADP+  (CCO-CYTOSOL)
   Genes: (BP3246) or (BP2554) or (BP2441) or (BP1785) or (BP1672) or (BP1150) or (BP1128) or (BP0624) or (BP0466) or (BP0859) or (BP2094)
   Note: BIOCYC: RXN1G-469

152. RXN1G-157-R-3-hydroxybehenoyl-ACPs/NADP//3-oxo-behenoyl-ACPs/NADPH/PROTON.64., EC 1.1.1.100
   a 3-oxodocosanoyl-[acp] + NADPH + H+ => a (3R)-3-hydroxydocosanoyl-[acp] + NADP+  (CCO-CYTOSOL)
   Genes: (BP3246) or (BP2554) or (BP2441) or (BP1785) or (BP1672) or (BP1150) or (BP1128) or (BP0624) or (BP0466) or (BP0859) or (BP2094)
   Note: BIOCYC: RXN1G-157

153. ACYL-COA-HYDROLASE-RXN, EC 3.1.2.20
   an acyl-CoA + H2O => a carboxylate + coenzyme A + H+  (CCO-CYTOSOL)
   Genes: (BP1733) or (BP2807)
   Note: BIOCYC: ACYL-COA-HYDROLASE-RXN

154. 45-DIHYDROXYPHTHALATE-DECARBOXYLASE-RXN, EC 4.1.1.55
   4,5-dihydroxyphthalate + H+ <=> protocatechuate + CO2  (CCO-CYTOSOL)
   Genes: BP0683
   Note: BIOCYC: 45-DIHYDROXYPHTHALATE-DECARBOXYLASE-RXN